Pyrimidine metabolism in Chitinophaga pinensis (strain ATCC 43595 / DSM 2588 / NCIB 11800 / UQM 2034)
Subsystem of Path2Models BMID000000140524, a genome-scale metabolic model of Chitinophaga pinensis (strain ATCC 43595 / DSM 2588 / NCIB 11800 / UQM 2034). It holds 66 reactions and 87 genes.
The model assigns no subsystems; reactions are grouped by the KEGG pathway of their KEGG reaction, so a group may be only a fragment of its pathway. Arrows are two-way because the pipeline did not curate directions.

1. ATP:UMP phosphotransferase (MNXR56029_i), EC 2.7.4.14, 2.7.4.22, 2.7.4.25, 2.7.4.4
   UDP + ADP <=> ATP + UMP(2-)  (intracellular)
   Genes: Cpin_0884 or Cpin_6626 or MetaCyc_GHYR_6718_MONOMER or MetaCyc_GHYR_901_MONOMER
   KEGG R00158

2. UMP:diphosphate phospho-alpha-D-ribosyltransferase (MNXR56037_i), EC 2.4.2.9
   uracil + 5-phosphoribosyl diphosphate <=> diphosphate(3-) + UMP(2-)  (intracellular)
   Genes: Cpin_1195 or Cpin_5488 or Cpin_5885 or MetaCyc_GHYR_1214_MONOMER or MetaCyc_GHYR_5568_MONOMER
   KEGG R00966

3. Orotidine-5'-phosphate:diphosphate phospho-alpha-D-ribosyl-transferase (MNXR55810_i), EC 2.4.2.10
   orotate + 5-phosphoribosyl diphosphate <=> diphosphate(3-) + orotidine 5'-phosphate(3-)  (intracellular)
   Genes: Cpin_6227 or MetaCyc_GHYR_6312_MONOMER
   KEGG R01870

4. orotidine-5'-phosphate carboxy-lyase (UMP-forming) (MNXR3967_i), EC 4.1.1.23
   H(+) + orotidine 5'-phosphate(3-) <=> CO(2) + UMP(2-)  (intracellular)
   Genes: Cpin_2230 or MetaCyc_GHYR_5754_MONOMER or MetaCyc_GHYR_2285_MONOMER
   KEGG R00965

5. N-Carbamoyl-beta-alanine amidohydrolase (MNXR5290_i), EC 3.5.1.6
   2 H(+) + H2O + N-carbamoyl-beta-alaninate <=> CO(2) + beta-alanine zwitterion + NH4(+)  (intracellular)
   Genes: MetaCyc_GHYR_3515_MONOMER
   KEGG R00905

6. CTP aminohydrolase (MNXR1476_i), EC 3.5.4.13
   H(+) + H2O + CTP(3-) <=> UTP (3-) + NH4(+)  (intracellular)
   Genes: Cpin_6270
   KEGG R00568

7. UTP:ammonia ligase (ADP-forming) (MNXR1317_i), EC 6.3.4.2
   2 H(+) + CTP(3-) + ADP + phosphate <=> UTP (3-) + NH4(+) + ATP  (intracellular)
   Genes: Cpin_6612
   KEGG R00571

8. Cytidine aminohydrolase (MNXR1374_i), EC 3.5.4.5
   H(+) + H2O + cytidine <=> NH4(+) + uridine  (intracellular)
   Genes: Cpin_6435
   KEGG R01878

9. dCTP aminohydrolase (MNXR1475_i), EC 3.5.4.13, 3.5.4.14
   H(+) + H2O + dCTP(3-) <=> NH4(+) + dUTP(3-)  (intracellular)
   Genes: Cpin_6270 or MetaCyc_GHYR_6355_MONOMER
   KEGG R02325

10. dUTP nucleotidohydrolase (MNXR1816_i), EC 3.6.1.19, 3.6.1.23
   H2O + dUTP(3-) <=> H(+) + diphosphate(3-) + dUMP  (intracellular)
   Genes: Cpin_1185 or Cpin_1602 or Cpin_6301 or MetaCyc_GHYR_1204_MONOMER
   KEGG R02100

11. ATP:dUMP phosphotransferase (MNXR56041_i), EC 2.7.4.14, 2.7.4.22, 2.7.4.25, 2.7.4.4, 2.7.4.9, 2.7.4.-
   dUDP + ADP <=> dUMP + ATP  (intracellular)
   Genes: Cpin_0636
   KEGG R02098

12. ATP:deoxyuridine 5'-phosphotransferase (MNXR1812_i), EC 2.7.1.21, 2.7.1.76
   H(+) + dUMP + ADP <=> ATP + 2'-deoxyuridine  (intracellular)
   Genes: Cpin_1517 or MetaCyc_GHYR_1561_MONOMER
   KEGG R02099

13. Deoxycytidine aminohydrolase (MNXR1478_i), EC 3.5.4.14, 3.5.4.5
   H(+) + H2O + 2'-deoxycytidine <=> NH4(+) + 2'-deoxyuridine  (intracellular)
   Genes: Cpin_6435
   KEGG R02485

14. deoxyuridine:orthophosphate 2-deoxy-D-ribosyltransferase (MNXR1813_i), EC 2.4.2.1, 2.4.2.2, 2.4.2.23, 2.4.2.4
   2'-deoxyuridine + phosphate <=> uracil + 2-deoxy-alpha-D-ribose 1-phosphate(2-)  (intracellular)
   Genes: Cpin_6601 or Cpin_7245 or MetaCyc_GHYR_2625_MONOMER
   KEGG R02484

15. thymidine:phosphate deoxy-alpha-D-ribosyltransferase (MNXR5093_i), EC 2.4.2.2, 2.4.2.4
   thymidine + phosphate <=> thymine + 2-deoxy-alpha-D-ribose 1-phosphate(2-)  (intracellular)
   Genes: MetaCyc_GHYR_2625_MONOMER
   KEGG R01570

16. 5,6-Dihydrothymine:NAD+ oxidoreductase (MNXR9422_i), EC 1.3.1.1
   H(+) + NADH(2-) + thymine <=> 5,6-dihydrothymine + NAD(+)  (intracellular)
   Genes: MetaCyc_GHYR_3517_MONOMER
   KEGG R01414

17. 5,6-Dihydrothymine amidohydrolase (MNXR55230_i), EC 3.5.2.2
   H2O + 5,6-dihydrothymine <=> H(+) + 3-ureido-isobutyrate  (intracellular)
   Genes: Cpin_3445 or MetaCyc_GHYR_3514_MONOMER
   KEGG R03055

18. 5,6-Dihydrothymine:NADP+ oxidoreductase (MNXR1811_i), EC 1.3.1.2
   H(+) + thymine + NADPH <=> NADP(+) + 5,6-dihydrothymine  (intracellular)
   Genes: MetaCyc_GHYR_3517_MONOMER
   KEGG R01415

19. NADPH:oxidized-thioredoxin oxidoreductase (MNXR5117_i), EC 1.6.4.5, 1.8.1.9
   H(+) + thioredoxin disulfide + NADPH <=> thioredoxin + NADP(+)  (intracellular)
   Genes: Cpin_1342 or Cpin_6236 or Cpin_6573 or Cpin_7121 or MetaCyc_GHYR_6321_MONOMER or MetaCyc_GHYR_7218_MONOMER
   KEGG R02016

20. 5,6-Dihydrouracil:NADP+ oxidoreductase (MNXR1810_i), EC 1.3.1.1, 1.3.1.2
   H(+) + uracil + NADPH <=> NADP(+) + 5,6-dihydrouracil  (intracellular)
   Genes: MetaCyc_GHYR_3517_MONOMER
   KEGG R00978

21. 5,6-Dihydrouracil amidohydrolase (MNXR1580_i), EC 3.5.2.2
   H2O + 5,6-dihydrouracil <=> H(+) + N-carbamoyl-beta-alaninate  (intracellular)
   Genes: Cpin_3445 or MetaCyc_GHYR_3514_MONOMER
   KEGG R02269

22. 5,6-Dihydrouracil:NAD+ oxidoreductase (MNXR5810_i), EC 1.3.1.1
   H(+) + NADH(2-) + uracil <=> 5,6-dihydrouracil + NAD(+)  (intracellular)
   Genes: MetaCyc_GHYR_3517_MONOMER
   KEGG R00977

23. (S)-dihydroorotate:NAD+ oxidoreductase (MNXR5700_i), EC 1.3.1.14, 1.3.3.2, 1.3.99.11
   H(+) + NADH(2-) + orotate <=> (S)-dihydroorotate + NAD(+)  (intracellular)
   Genes: Cpin_7230
   KEGG R01869

24. (S)-dihydroorotate amidohydrolase (MNXR1576_i), EC 3.5.2.3
   H2O + (S)-dihydroorotate <=> H(+) + N-carbamoyl-L-aspartate(2-)  (intracellular)
   Genes: Cpin_3119 or Cpin_6462 or Cpin_7096 or MetaCyc_GHYR_6550_MONOMER or MetaCyc_GHYR_7192_MONOMER
   KEGG R01993

25. carbamoyl-phosphate:L-aspartate carbamoyltransferase (MNXR856_i), EC 2.1.3.2
   H(+) + N-carbamoyl-L-aspartate(2-) + phosphate <=> carbamoyl phosphate(2-) + L-aspartate(1-)  (intracellular)
   Genes: Cpin_5487 or MetaCyc_GHYR_5567_MONOMER
   KEGG R01397

26. hydrogen-carbonate:L-glutamine amido-ligase (ADP-forming, carbamate-phosphorylating) (MNXR33037_i), EC 6.3.5.5
   H2O + 2 ATP + L-glutamine zwitterion + bicarbonate <=> 2 H(+) + carbamoyl phosphate(2-) + 2 ADP + L-glutamate + phosphate  (intracellular)
   Genes: Cpin_0925 or Cpin_1645 or MetaCyc_GHYR_942_MONOMER or MetaCyc_GHYR_1690_MONOMER
   KEGG R00575

27. UTP:L-glutamine amido-ligase (ADP-forming) (MNXR32700_i), EC 6.3.4.2
   2 H(+) + CTP(3-) + ADP + L-glutamate + phosphate <=> UTP (3-) + H2O + ATP + L-glutamine zwitterion  (intracellular)
   Genes: Cpin_6612 or MetaCyc_GHYR_6704_MONOMER
   KEGG R00573

28. UTP:RNA uridylyltransferase (MNXR59158_i), EC 2.7.7.48, 2.7.7.52, 2.7.7.6
   diphosphate(3-) + A 3'-phosphopolynucleotide <=> UTP (3-) + A 3'-phosphopolynucleotide  (intracellular)
   Genes: Cpin_1642 or Cpin_1710 or Cpin_1711
   KEGG R00443

29. polyribonucleotide:phosphate uridylyltransferase (MNXR59153_i), EC 2.7.7.8
   UDP + A 3'-phosphopolynucleotide <=> A 3'-phosphopolynucleotide + phosphate  (intracellular)
   Genes: Cpin_6517
   KEGG R00438

30. CTP:RNA cytidylyltransferase (DNA-directed) (MNXR59157_i), EC 2.7.7.48, 2.7.7.6
   A 3'-phosphopolynucleotide + CTP(3-) <=> diphosphate(3-) + A 3'-phosphopolynucleotide  (intracellular)
   Genes: Cpin_1642 or Cpin_1710 or Cpin_1711
   KEGG R00442

31. polyribonucleotide:phosphate cytidylyltransferase (MNXR59155_i), EC 2.7.7.8
   CDP + A 3'-phosphopolynucleotide <=> A 3'-phosphopolynucleotide + phosphate  (intracellular)
   Genes: Cpin_6517
   KEGG R00440

32. Deoxycytidine triphosphate:DNA deoxynucleotidyltransferase (DNA-directed) (MNXR14584_i), EC 2.7.7.7
   diphosphate(3-) + DNA <=> dCTP(3-) + DNA  (intracellular)
   Genes: Cpin_0616 or Cpin_0712 or Cpin_0875 or Cpin_2340 or Cpin_3236 or Cpin_4709 or Cpin_5498 or Cpin_6524 or Cpin_6872 or Cpin_7084
   KEGG R00377

33. ATP:dCDP phosphotransferase (MNXR55764_i), EC 2.7.4.6
   H(+) + ATP + dCDP <=> dCTP(3-) + ADP  (intracellular)
   Genes: Cpin_5469 or MetaCyc_GHYR_5549_MONOMER
   KEGG R02326

34. deoxythymidine triphosphate:DNA deoxynucleotidyltransferase (DNA-directed) (MNXR14585_i), EC 2.7.7.7
   diphosphate(3-) + DNA <=> dTTP(3-) + DNA  (intracellular)
   Genes: Cpin_0616 or Cpin_0712 or Cpin_0875 or Cpin_2340 or Cpin_3236 or Cpin_4709 or Cpin_5498 or Cpin_6524 or Cpin_6872 or Cpin_7084
   KEGG R00378

35. ATP:dTDP phosphotransferase (MNXR55761_i), EC 2.7.4.6
   H(+) + dTDP + ATP <=> dTTP(3-) + ADP  (intracellular)
   Genes: Cpin_5469 or MetaCyc_GHYR_5549_MONOMER
   KEGG R02093

36. Uridine triphosphate pyrophosphohydrolase (MNXR3903_i), EC 3.1.3.31, 3.1.4.1, 3.6.1.19, 3.6.1.23, 3.6.1.8, 3.6.1.9
   H(+) + diphosphate(3-) + UMP(2-) <=> UTP (3-) + H2O  (intracellular)
   Genes: Cpin_1602 or Cpin_6301
   KEGG R00662

37. ATP:UDP phosphotransferase (MNXR55759_i), EC 2.7.4.6
   H(+) + UDP + ATP <=> UTP (3-) + ADP  (intracellular)
   Genes: Cpin_5469 or MetaCyc_GHYR_5549_MONOMER
   KEGG R00156

38. UTP phosphohydrolase (MNXR55756_i), EC 3.1.3.31, 3.1.3.8, 3.6.1.15, 3.6.1.28, 3.6.1.3, 3.6.1.39, 3.6.1.5, 3.6.1.6, 3.6.1.9, 3.6.3.44, 3.6.4.1, 3.6.4.12, 3.6.4.13, 3.6.4.2, 3.6.4.8, 3.6.4.9
   H(+) + H(+) + UDP + phosphate <=> UTP (3-) + H2O  (intracellular)
   KEGG R00159

39. (S)-dihydroorotate:fumarate oxidoreductase (MNXR9364_i), EC 1.3.98.1
   orotate + succinate(2-) <=> (S)-dihydroorotate + fumarate(2-)  (intracellular)
   Genes: Cpin_7230 or MetaCyc_GHYR_7328_MONOMER
   KEGG R01867

40. (S)-dihydroorotate:quinone oxidoreductase (MNXR59294_i), EC 1.3.5.2
   orotate + a quinol <=> a quinone + (S)-dihydroorotate  (intracellular)
   Genes: Cpin_7230
   KEGG R01868

41. 2'-Deoxyuridine 5'-diphosphate:oxidized-thioredoxin 2'-oxidoreductase (MNXR55892_i), EC 1.17.4.1
   thioredoxin + UDP <=> thioredoxin disulfide + H2O + dUDP  (intracellular)
   Genes: Cpin_1974 or Cpin_1975 or Cpin_3431 or Cpin_3432 or MetaCyc_GHYR_3501_MONOMER or MetaCyc_GHYR_2028_MONOMER or MetaCyc_GHYR_2029_MONOMER or MetaCyc_GHYR_3500_MONOMER
   KEGG R02018

42. ATP:dUDP phosphotransferase (MNXR55763_i), EC 2.7.4.6
   H(+) + ATP + dUDP <=> dUTP(3-) + ADP  (intracellular)
   Genes: Cpin_5469
   KEGG R02331

43. 2'-Deoxycytidine diphosphate:oxidized-thioredoxin 2'-oxidoreductase (MNXR55890_i), EC 1.17.4.1
   thioredoxin + CDP <=> thioredoxin disulfide + H2O + dCDP  (intracellular)
   Genes: Cpin_1974 or Cpin_1975 or Cpin_3431 or Cpin_3432 or MetaCyc_GHYR_3501_MONOMER
   KEGG R02024

44. ATP:dCMP phosphotransferase (MNXR55188_i), EC 2.7.4.14, 2.7.4.25, 2.7.4.-
   dCDP + ADP <=> dCMP(2-) + ATP  (intracellular)
   Genes: Cpin_6626 or MetaCyc_GHYR_6718_MONOMER
   KEGG R01665

45. 2'-Deoxycytidine 5'-monophosphate phosphohydrolase (MNXR3876_i), EC 3.1.3.-, 3.1.3.5
   H2O + dCMP(2-) <=> 2'-deoxycytidine + phosphate  (intracellular)
   Genes: Cpin_2160 or Cpin_7059
   KEGG R01664

46. dCDP nucleotidohydrolase (MNXR55753_i), EC 3.6.1.12, 3.6.1.15, 3.6.1.19, 3.6.1.6, 3.6.1.9
   H2O + dCDP <=> H(+) + dCMP(2-) + phosphate  (intracellular)
   Genes: Cpin_6626
   KEGG R01667

47. dCMP aminohydrolase (MNXR1461_i), EC 3.5.4.12, 3.5.4.14
   H(+) + H2O + dCMP(2-) <=> NH4(+) + dUMP  (intracellular)
   Genes: MetaCyc_GHYR_1082_MONOMER or MetaCyc_GHYR_2713_MONOMER or MetaCyc_GHYR_4080_MONOMER or MetaCyc_GHYR_6523_MONOMER
   KEGG R01663

48. 5,10-Methylenetetrahydrofolate:dUMP C-methyltransferase (MNXR5095_i), EC 2.1.1.45
   (6R)-5,10-methylenetetrahydrofolate + dUMP <=> dTMP + dihydrofolate(2-)  (intracellular)
   Genes: Cpin_6453 or MetaCyc_GHYR_6541_MONOMER
   KEGG R02101

49. ATP:dTMP phosphotransferase (MNXR55303_i), EC 2.7.4.12, 2.7.4.9
   dTDP + ADP <=> dTMP + ATP  (intracellular)
   Genes: Cpin_0636 or MetaCyc_GHYR_650_MONOMER
   KEGG R02094

50. Thymidylate 5'-phosphohydrolase (MNXR3878_i), EC 3.1.3.35, 3.1.3.5
   H2O + dTMP <=> thymidine + phosphate  (intracellular)
   Genes: Cpin_2160 or Cpin_7059
   KEGG R01569

51. ATP:thymidine 5'-phosphotransferase (MNXR5091_i), EC 2.7.1.21
   H(+) + dTMP + ADP <=> ATP + thymidine  (intracellular)
   Genes: Cpin_1517 or MetaCyc_GHYR_1561_MONOMER
   KEGG R01567

52. Cytosine aminohydrolase (MNXR1306_i), EC 3.5.4.1
   H(+) + H2O + cytosine <=> NH4(+) + uracil  (intracellular)
   KEGG R00974

53. Uridine:phosphate alpha-D-ribosyltransferase (MNXR4548_i), EC 2.4.2.2, 2.4.2.3
   uridine + phosphate <=> uracil + alpha-D-ribose 1-phosphate(2-)  (intracellular)
   Genes: Cpin_4693
   KEGG R01876

54. Cytidine:orthophosphate alpha-D-ribosyltransferase (MNXR4547_i), EC 2.4.2.2
   cytidine + phosphate <=> alpha-D-ribose 1-phosphate(2-) + cytosine  (intracellular)
   Genes: Cpin_2563
   KEGG R02296

55. Cytidine ribohydrolase (MNXR57736_i), EC 3.2.2.1, 3.2.2.3, 3.2.2.8
   H2O + cytidine <=> beta-D-ribose + cytosine  (intracellular)
   Genes: Cpin_2563
   KEGG R02137

56. Uridine 5'-monophosphate phosphohydrolase (MNXR3875_i), EC 3.1.3.1, 3.1.3.2, 3.1.3.25, 3.1.3.31, 3.1.3.5, 3.1.4.16
   H2O + UMP(2-) <=> uridine + phosphate  (intracellular)
   Genes: Cpin_2160 or Cpin_7059
   KEGG R00963

57. ATP:uridine 5'-phosphotransferase (MNXR5306_i), EC 2.7.1.48
   H(+) + ADP + UMP(2-) <=> uridine + ATP  (intracellular)
   KEGG R00964

58. GTP:uridine 5'-phosphotransferase (MNXR56043_i), EC 2.7.1.48
   H(+) + uridine + GTP <=> H(+) + GDP(2-) + UMP(2-)  (intracellular)
   KEGG R00968

59. GTP:cytidine 5'-phosphotransferase (MNXR55181_i), EC 2.7.1.-, 2.7.1.48
   H(+) + cytidine + GTP <=> H(+) + GDP(2-) + CMP  (intracellular)
   KEGG R00517

60. UDP phosphohydrolase (MNXR55754_i), EC 3.1.3.31, 3.6.1.15, 3.6.1.22, 3.6.1.42, 3.6.1.5, 3.6.1.6, 3.6.1.9, 3.6.4.9
   UDP + H2O <=> H(+) + UMP(2-) + phosphate  (intracellular)
   KEGG R00155

61. Cytidine-5'-monophosphate phosphohydrolase (MNXR3877_i), EC 3.1.3.1, 3.1.3.2, 3.1.3.5
   H2O + CMP <=> cytidine + phosphate  (intracellular)
   Genes: Cpin_2160 or Cpin_7059
   KEGG R00511

62. ATP:cytidine 5'-phosphotransferase (MNXR1376_i), EC 2.7.1.-, 2.7.1.48, 2.7.1.76
   H(+) + CMP + ADP <=> ATP + cytidine  (intracellular)
   KEGG R00513

63. ATP:CDP phosphotransferase (MNXR55760_i), EC 2.7.4.3, 2.7.4.6
   H(+) + CDP + ATP <=> CTP(3-) + ADP  (intracellular)
   Genes: Cpin_5469 or MetaCyc_GHYR_5549_MONOMER
   KEGG R00570

64. CTP phosphohydrolase (MNXR55788_i), EC 3.1.3.2, 3.1.3.8, 3.1.4.16, 3.1.4.37, 3.6.1.15, 3.6.1.28, 3.6.1.3, 3.6.1.5, 3.6.1.6, 3.6.1.9, 3.6.3.44, 3.6.4.1, 3.6.4.12, 3.6.4.13, 3.6.4.2, 3.6.4.8, 3.6.4.9
   H2O + CTP(3-) <=> H(+) + CDP + phosphate  (intracellular)
   KEGG R00569

65. ATP:CMP phosphotransferase (MNXR55182_i), EC 2.7.4.14, 2.7.4.25, 2.7.4.3
   CDP + ADP <=> ATP + CMP  (intracellular)
   Genes: Cpin_6626 or MetaCyc_GHYR_6718_MONOMER
   KEGG R00512

66. CDP phosphohydrolase (MNXR59079_i), EC 3.1.3.2, 3.1.3.31, 3.1.4.16, 3.1.4.37, 3.6.1.15, 3.6.1.5, 3.6.1.6, 3.6.1.9, 3.6.4.9
   H2O + CDP <=> H(+) + CMP + phosphate  (intracellular)
   KEGG R00514